. (ModelSEED/MicrobiomeNotebooks): Citrate cycle (TCA cycle)
Organism: Bifidobacterium catenulatum DSM 16992 = JCM 1194 = LMG 11043
6 reactions and 5 genes.
The model file names no subsystems; reactions are grouped by the subsystem or pathway that their identifiers have in BiGG, VMH, KEGG or MetaCyc, so a group may be only a fragment of its pathway.

1. Succinate:CoA ligase (ADP-forming), EC 6.2.1.5
   ATP + CoA + Succinate ⇌ ADP + Phosphate + Succinyl-CoA  (cytosol)
   Genes: GMHOLO_05075 and GMHOLO_05080

2. Isocitrate:NADP+ oxidoreductase (decarboxylating), EC 1.1.1.42
   NADP + Isocitrate ⇌ NADPH + H+ + Oxalosuccinate  (cytosol)
   Genes: GMHOLO_04630

3. oxalosuccinate carboxy-lyase (2-oxoglutarate-forming), EC 1.1.1.42, 4.1.1.-
   H+ + Oxalosuccinate → CO2 + 2-Oxoglutarate  (cytosol)
   Genes: GMHOLO_04630

4. isocitrate hydro-lyase (cis-aconitate-forming), EC 4.2.1.3
   Isocitrate ⇌ H2O + cis-Aconitate  (cytosol)
   Genes: GMHOLO_06065

5. citrate hydro-lyase (cis-aconitate-forming), EC 4.2.1.3, 4.2.1.4
   Citrate ⇌ H2O + cis-Aconitate  (cytosol)
   Genes: GMHOLO_06065

6. acetyl-CoA:oxaloacetate C-acetyltransferase (thioester-hydrolysing), EC 2.3.3.1, 2.3.3.16, 2.3.3.3
   H2O + Acetyl-CoA + Oxaloacetate → CoA + H+ + Citrate  (cytosol)
   Genes: GMHOLO_02310